Methylglyoxal Metabolism in an organism or community that the file does not name
Subsystem of NT5025 (franciscozorrilla/melanie_screen_GEMs), a genome-scale metabolic model of an organism or community that the file does not name. It holds 3 reactions and 2 genes.
The model file names no subsystems; reactions are grouped by the subsystem or pathway that their identifiers have in BiGG, VMH, KEGG or MetaCyc, so a group may be only a fragment of its pathway.

1. Methylglyoxal synthase (MGSA), EC 4.2.3.3
   Dihydroxyacetone phosphate -> Methylglyoxal + Phosphate  (cytosol)
   Genes: none (spontaneous)

2. Lactoylglutathione lyase (LGTHL), EC 4.4.1.5
   Reduced glutathione + Methylglyoxal -> (R)-S-Lactoylglutathione  (cytosol)
   Genes: NZ_CP022122_1_1693

3. Hydroxyacylglutathione hydrolase (GLYOX), EC 3.1.2.6
   H2O + (R)-S-Lactoylglutathione -> Reduced glutathione + H+ + D-Lactate  (cytosol)
   Genes: NZ_CP022122_1_895

Genes: NZ_CP022122_1_895, NZ_CP022122_1_1693